A KEGG organism pathway
Organism: Lachnospiraceae bacterium JLR.KK008 (Prokaryotes > Bacteria > Clostridia > unclassified Lachnospiraceae)
Genes are placed on KEGG's reference pathway by orthology. The organism may not use every step.
Only part of this genome's gene assignments is listed here.

Reactions:
* L-Tyrosine <=> 3-(4-Hydroxyphenyl)pyruvate. L-Tyrosine + 2-Oxoglutarate <=> 3-(4-Hydroxyphenyl)pyruvate + L-Glutamate (R00734, EC 2.6.1.9). Catalysed by histidinol-phosphate aminotransferase: hisC (V1224_03075).

The pathway described above: Novobiocin biosynthesis - Lachnospiraceae bacterium JLR.KK008
KEGG pathway lbp00401
Class: Metabolism > Biosynthesis of other secondary metabolites
